Organism: Rattus norvegicus
Category: Metabolic

Steps
1. NADH + Dihydroxyacetone phosphate + Hydrogen Ion => NAD + Glycerol 3-phosphate; catalyst: Glycerol-3-phosphate dehydrogenase [NAD(+)], cytoplasmic (Gpd1l)
2. Eicosapentaenoyl-CoA + Glycerol 3-phosphate => Coenzyme A + LPA(20:5(5Z,8Z,11Z,14Z,17Z)/0:0); catalyst: Glycerol-3-phosphate acyltransferase 2, mitochondrial (Gpat2)
3. Transport: LPA(20:5(5Z,8Z,11Z,14Z,17Z)/0:0) [Mitochondrial Outer Membrane] => LPA(20:5(5Z,8Z,11Z,14Z,17Z)/0:0) [Endoplasmic Reticulum Membrane]
4. Docosadienoyl-CoA + LPA(20:5(5Z,8Z,11Z,14Z,17Z)/0:0) => Coenzyme A + PA(20:5(5Z,8Z,11Z,14Z,17Z)/22:2(13Z,16Z)); catalyst: 1-acylglycerol-3-phosphate O-acyltransferase 1
5. Water + PA(20:5(5Z,8Z,11Z,14Z,17Z)/22:2(13Z,16Z)) => DG(20:5(5Z,8Z,11Z,14Z,17Z)/22:2(13Z,16Z)/0:0) + Phosphate; catalyst: Lipin 2
6. DG(20:5(5Z,8Z,11Z,14Z,17Z)/22:2(13Z,16Z)/0:0) + Osbondoyl-CoA => Coenzyme A + TG(20:5(5Z,8Z,11Z,14Z,17Z)/22:2(13Z,16Z)/22:5(4Z,7Z,10Z,13Z,16Z)); catalyst: Diacylglycerol O-acyltransferase (Dgat1)

Linked pathways
Glycolysis via Dihydroxyacetone phosphate

Proteins
Glycerol-3-phosphate dehydrogenase [NAD(+)] (Gpd1l, D3ZAP9); Glycerol-3-phosphate acyltransferase 2, mitochondrial (Gpat2, D3ZI76); 1-acylglycerol-3-phosphate O-acyltransferase 1; Lipin 2; Diacylglycerol O-acyltransferase 1 (Dgat1, Q9ERM3)

Metabolites
Coenzyme A; DG(20:5(5Z,8Z,11Z,14Z,17Z)/22:2(13Z,16Z)/0:0); Dihydroxyacetone phosphate; Docosadienoyl-CoA; Eicosapentaenoyl-CoA; Glycerol 3-phosphate; Hydrogen Ion; LPA(20:5(5Z,8Z,11Z,14Z,17Z)/0:0); NAD; NADH; Osbondoyl-CoA; PA(20:5(5Z,8Z,11Z,14Z,17Z)/22:2(13Z,16Z)); Phosphate; TG(20:5(5Z,8Z,11Z,14Z,17Z)/22:2(13Z,16Z)/22:5(4Z,7Z,10Z,13Z,16Z)); Water

Description
A triglyceride (TG, triacylglycerol, TAG, or triacylglyceride) is an ester derived from glycerol and three fatty acids. Triglycerides are the main constituents of body fat in humans and other animals, as well as vegetable fat. They are also present in the blood to enable the bidirectional transference of adipose fat and blood glucose from the liver, and are a major component of human skin oils (Wikipedia). De novo biosynthesis of triglycerides is also known as the phosphatidic acid pathway, and it is mainly associated with the liver and adipose tissue. All membrane-localized enzymes are coloured dark green in the image. First, dihydroxyacetone phosphate (or glycerone phosphate) from glycolysis is used by the cytosolic enzyme glycerol-3-phosphate dehydrogenase [NAD(+)] to synthesize sn-glycerol 3-phosphate. Second, the mitochondrial outer membrane enzyme glycerol-3-phosphate acyltransferase esterifies an acyl-group to the sn-1 position of sn-glycerol 3-phosphate to form 1-acyl-sn-glycerol 3-phosphate (lysophosphatidic acid or LPA). The next three steps are localized to the endoplasmic reticulum membrane. The enzyme 1-acyl-sn-glycerol-3-phosphate acyltransferase converts LPA into phosphatidic acid (1,2-diacyl-sn-glycerol 3-phosphate) by esterifying an acyl-group to the sn-2 position of the glycerol backbone. Next, magnesium-dependent phosphatidate phosphatase catalyzes the conversion of phosphatidic acid into diacylglycerol. Last, the enzyme diacylglycerol O-acyltransferase synthesizes triacylglycerol from diacylglycerol and a fatty acyl-CoA.

Pathway: De Novo Triacylglycerol Biosynthesis TG(20:5(5Z,8Z,11Z,14Z,17Z)/22:2(13Z,16Z)/22:5(4Z,7Z,10Z,13Z,16Z)) (SMP0092234, PW093255)